Methionine Metabolism in an organism or community that the file does not name
Subsystem of NP_bin_56_pep (JianfengLiu1/Biohydrogen_GEMs_iMeta), a genome-scale metabolic model of an organism or community that the file does not name. It holds 13 reactions and 11 genes.
The model file names no subsystems; reactions are grouped by the subsystem or pathway that their identifiers have in BiGG, VMH, KEGG or MetaCyc, so a group may be only a fragment of its pathway.

- Acetyl-CoA + L-Homoserine → O Acetyl L homoserine + CoA in the cytosol. Homoserine O trans acetylase (EC 2.3.1.31), encoded by NP_bin_56_GM000675 or NP_bin_56_GM000676. Rhea 13701, 13702; KEGG R01776; MetaNetX MNXR100736.
- O Acetyl L homoserine + Hydrogen sulfide → Acetate + H+ + L-Homocysteine in the cytosol. O acetylhomoserine  thiol  lyase (EC 2.5.1.49), encoded by NP_bin_56_GM001217. Rhea 27822, 27823; KEGG R01287; MetaNetX MNXR95631.
- S-Adenosyl-L-homocysteine + H2O ⇌ Adenosine + L-Homocysteine in the cytosol. Adenosylhomocysteinase (EC 3.3.1.1), encoded by NP_bin_56_GM001888. Rhea 21708, 21709; KEGG R00192; MetaNetX MNXR95492.
- S-Adenosyl-L-methionine + L-Homocysteine → S-Adenosyl-L-homocysteine + H+ + L-Methionine in the cytosol. Homocysteine S-methyltransferase (EC 2.1.1.10), encoded by NP_bin_56_GM001394 or NP_bin_56_GM001630. Rhea 21820, 21821; KEGG R00650; MetaNetX MNXR100577.
- ATP + H2O + L-Methionine → S-Adenosyl-L-methionine + Phosphate + Diphosphate in the cytosol. Methionine adenosyltransferase (EC 2.5.1.6), encoded by NP_bin_56_GM001748. Rhea 21080, 21081; KEGG R00177; MetaNetX MNXR101407.
- Hydrogen peroxide + L-Methionine → H2O + L-Methionine Sulfoxide in the cytosol. Methionine oxidation (spontaneous), spontaneous (no gene). MetaNetX MNXR101479.
- L-Methionine Sulfoxide + Reduced thioredoxin → H2O + L-Methionine + Oxidized thioredoxin in the cytosol. L-methionine-S-oxide reductase (EC 1.8.4.13, 1.8.4.14), encoded by NP_bin_56_GM000160 or NP_bin_56_GM001530. KEGG R02025; MetaNetX MNXR101484.
- Hydrogen peroxide + L-Methionine → H2O + L-methionine-R-sulfoxide in the cytosol. Methionine oxidation 2 (spontaneous), spontaneous (no gene). MetaNetX MNXR138590.
- L-methionine-R-sulfoxide + Reduced thioredoxin → H2O + L-Methionine + Oxidized thioredoxin in the cytosol. L-methionine-R-sulfoxide reductase (EC 1.8.4.14), encoded by NP_bin_56_GM000160 or NP_bin_56_GM001530. KEGG R07608; MetaNetX MNXR138594.
- 5-Methyltetrahydrofolate + L-Homocysteine → H+ + L-Methionine + 5,6,7,8-Tetrahydrofolate in the cytosol. Methionine synthase (EC 2.1.1.13), encoded by NP_bin_56_GM001630 or NP_bin_56_GM001740. Rhea 11172, 11173; KEGG R00946; MetaNetX MNXR101481.
- Hydrogen sulfide + O-Succinyl-L-homoserine ⇌ H+ + L-Homocysteine + Succinate in the cytosol. O-succinylhomoserine lyase (H2S) (EC 2.5.1.-, 2.5.1.48), no gene assigned. Rhea 27826, 27827; KEGG R01288; MetaNetX MNXR104382.
- L-Cystathionine + H2O → 2-Oxobutanoate + L-Cysteine + Ammonium in the cytosol. Cystathionine g lyase (EC 4.4.1.1), encoded by NP_bin_56_GM001852. Rhea 14005, 14006; KEGG R01001; MetaNetX MNXR97012.
- L-Cysteine + O-Succinyl-L-homoserine → L-Cystathionine + H+ + Succinate in the cytosol. O-succinylhomoserine lyase (L-cysteine) (EC 2.5.1.48), encoded by NP_bin_56_GM001852. Rhea 20397, 20398; KEGG R03260; MetaNetX MNXR104380.